One subsystem of Generated from BioCyc Pathway/Genome Database (bernardnguyen/RetSynth), a genome-scale metabolic model of an organism or community that the file does not name: 4 reactions and 4 genes.

- 1,3-bisphospho-D-glycerate → H+ + 2,3-diphospho-D-glycerate in the CCO-CYTOSOL. 3-Phospho-D-glyceroyl phosphate 2,3-phosphomutase (EC 5.4.2.4), encoded by (HS10286) or (HS09121) or (HS10491).
- 2,3-diphospho-D-glycerate + H2O → 2-phospho-D-glycerate + phosphate in the CCO-CYTOSOL. 2,3-BPG 3-phosphatase (EC 3.1.3.80), encoded by HS03025.
- a [protein]-Npi-phospho-L-histidine + 3-phospho-D-glycerate → a [protein]-L-histidine + 2,3-diphospho-D-glycerate in the CCO-CYTOSOL. RXN-17276, encoded by (HS10286) or (HS09121) or (HS10491).
- a [protein]-L-histidine + 1,3-bisphospho-D-glycerate ⇌ a [protein]-Npi-phospho-L-histidine + 3-phospho-D-glycerate + H+ in the CCO-CYTOSOL. RXN-17274, encoded by (HS10286) or (HS09121) or (HS10491).

Genes: HS10286, HS09121, HS10491, HS03025

Subsystem: Rapoport-Luebering glycolytic shunt